Tropane, piperidine and pyridine alkaloid biosynthesis in Dictyoglomus turgidum (strain Z-1310 / DSM 6724)
Subsystem of Path2Models BMID000000140352, a genome-scale metabolic model of Dictyoglomus turgidum (strain Z-1310 / DSM 6724). It holds 2 reactions and 1 gene.
The model assigns no subsystems; reactions are grouped by the KEGG pathway of their KEGG reaction, so a group may be only a fragment of its pathway. Arrows are two-way because the pipeline did not curate directions.

1. L-Phenylalanine:2-oxoglutarate aminotransferase, EC 2.6.1.1, 2.6.1.24, 2.6.1.42, 2.6.1.5, 2.6.1.57, 2.6.1.58, 2.6.1.60, 2.6.1.7, 2.6.1.9
   2-oxoglutarate + L-phenylalanine ⇌ keto-phenylpyruvate + L-glutamate  (intracellular)
   Genes: Dtur_1122

2. L-phenylalanine:pyruvate aminotransferase, EC 2.6.1.58
   pyruvate + L-phenylalanine ⇌ keto-phenylpyruvate + L-alanine zwitterion  (intracellular)
   Genes: Dtur_1122